Pathway: C5-Branched dibasic acid metabolism - Brevibacillus sp. WF146
KEGG pathway brew00660
Organism: Brevibacillus sp. WF146 (Prokaryotes > Bacteria > Bacilli > Brevibacillus)
Derived from the reference map by orthology, which does not show that the pathway is active here.
Only part of this genome's gene assignments is listed here.
Class: Metabolism > Carbohydrate metabolism

Reactions:
* Itaconate <=> Itaconyl-CoA. ATP + Itaconate + CoA <=> ADP + Orthophosphate + Itaconyl-CoA (R02404, EC 6.2.1.5). Catalysed by succinyl-CoA synthetase alpha subunit: sucD (A6764_10685); succinyl-CoA synthetase beta subunit: sucC (A6764_10680).
